One subsystem of S. cerevisiae genome-scale model (bheavner/yeast_models), a genome-scale metabolic model of Saccharomyces cerevisiae: 7 reactions.

reaction | equation | compartment | EC | gene rule | PMID
Glutamate--cysteine ligase | ATP + L-cysteine + L-glutamate → ADP + gamma-L-glutamyl-L-cysteine + phosphate | cytoplasm | 6.3.2.2 | - | -
Glutathione synthetase | ATP + gamma-L-glutamyl-L-cysteine + glycine → ADP + glutathione + phosphate | cytoplasm | 6.3.2.3 | - | -
Glutathione peroxidase 2 | 2 glutathione + hydrogen peroxide ⇌ oxidized glutathione | cytoplasm | 1.11.1.9 | - | -
Peroxiredoxin HYR1 | 2 glutathione + hydrogen peroxide ⇌ oxidized glutathione | cytoplasm | 1.11.1.15 | - | -
Glutathione peroxidase 1 | 2 glutathione + hydrogen peroxide ⇌ oxidized glutathione | cytoplasm | 1.11.1.9 | - | -
Glutathione reductase | NADPH + oxidized glutathione → glutathione + NADP(+) | cytoplasm | 1.8.1.7 | - | -
Gamma-glutamyltransferase | glutathione + L-alanine → L-cysteinylglycine + R-S-alanylglycine | cytoplasm | 2.3.2.2 | - | -

Subsystem: Glutathione metabolism